Urea cycle in Escherichia coli O104 H4 str Ec11 4987
Subsystem of AGORA2 Escherichia coli O104 H4 str Ec11 4987, a genome-scale metabolic model of Escherichia coli O104 H4 str Ec11 4987, version 2.01. It holds 9 reactions and 20 genes.

reaction | equation | compartment | EC | gene rule | PMID
ACGS: N-acetylglutamate synthase | Acetyl-CoA + L-glutamate → N-acetyl-L-glutamate(2-) + CoA + H+ | cytosol | 2.3.1.1 | 1240763.3.1454_1.peg | -
ACODAr: Acetylornithine deacetylase, reversible | N(2)-acetyl-L-ornithine + H2O ⇌ Acetate + Ornithine | cytosol | 3.5.1.14, 3.5.1.16 | 1240763.3.1277_14.peg or 1240763.3.2100_8.peg or 1240763.3.252_10.peg or 1240763.3.4978_14.peg | -
GLYAMDTRc: Glycine Amidinotransferase, Cytosolic | L-arginine + Glycine ⇌ guanidinoacetic acid + Ornithine | cytosol | 2.1.4.1 | BAE69_RS16870 or WP_000130189.1 or BAE69_RS14150 or BAE69_RS21340 or BAE69_RS05560 | -
OCBT: ornithine carbamoyltransferase | Carbamoyl phosphate + Ornithine ⇌ L-citrulline + H+ + phosphate | cytosol | 2.1.3.3 | 1240763.3.3177_21.peg | -
ORNDC: Ornithine Decarboxylase | H+ + Ornithine → CO2 + Putrescine | cytosol | 4.1.1.17 | (WP_001297242.1 or BAE69_RS20285 or WP_000839766.1 or BAE69_RS08150) or (WP_001120711.1 or BAE69_RS07425) | -
SPMS: Spermidine Synthase | S-Adenosylmethioninamine + Putrescine → 5-Methylthioadenosine + H+ + Spermidine | cytosol | 2.5.1.16 | BAE69_RS17435 | -
AGPR: N-acetyl-g-glutamyl-phosphate reductase | 2-acetamido-5-oxopentanoate + NADP+ + phosphate ⇌ N-acetyl-L-gamma-glutamyl phosphate(3-) + H+ + NADPH | cytosol | 1.2.1.38 | 1240763.3.2836.peg | -
G5SADs: L-Glutamate 5-Semialdehyde Dehydratase (Spontaneous) | L-Glutamate 5-semialdehyde → 1-Pyrroline-5-carboxylate + H2O + H+ | cytosol | - | - | -
r0156: L-Glutamine:Pyruvate Aminotransferase | L-glutamine + Pyruvate → 2-oxoglutaramate + L-alanine | cytosol | 2.6.1.15 | WP_000069260.1 | -

Genes: 1240763.3.1454_1.peg, 1240763.3.1277_14.peg, 1240763.3.2100_8.peg, 1240763.3.252_10.peg, 1240763.3.4978_14.peg, 1240763.3.2836.peg, BAE69_RS16870, WP_000130189.1, BAE69_RS14150, BAE69_RS21340, BAE69_RS05560, 1240763.3.3177_21.peg, WP_001297242.1, BAE69_RS20285, WP_000839766.1, BAE69_RS08150, WP_001120711.1, BAE69_RS07425, BAE69_RS17435, WP_000069260.1